Phospholipid Biosynthesis CL(14:1(11Z)/15:1(9Z)/16:1(9Z)/27:1(11Z)) (PW759189)

Organism: Escherichia coli
Category: Metabolic

Summary
Phospholipids are membrane components in E. coli. The major phospholipids of E. coli are phosphatidylethanolamine, phosphatidylglycerol and cardiolipin. All phospholipids contain sn-glycerol-3-phosphate esterified with fatty acids at the sn-1 and sn-2 positions. The reaction starts from a glycerone phosphate (dihydroxyacetone phosphate) produced in glycolysis. The glycerone phosphate is transformed to a sn-glycerol 3-phosphate (glycerol 3 phosphate) by NADPH driven glycerol-3-phosphate dehydrogenase. Sn-glycerol 3-phosphate is transformed to a 1-acyl-sn-glycerol 3-phosphate(1-oleyl-2-lyso-phosphatidate , 1-palmitoylglycerol 3-phosphate , 1-stearoyl-sn-glycerol 3-phosphate). This can be achieve by a sn-glycerol-3-phosphate 1-0-acyltransferase that interacts either with a long-chain acyl-CoA or with an acyl-[acp]. The 1-acyl-sn-glycerol 3-phosphate is transformed into a 1,2-diacyl-sn-glycerol 3-phosphate through a 1-acylglycerol-3-phosphate O-acyltransferase. This compound is then converted into a CPD-diacylglycerol through a CTP (phosphatidate cytididyltransferase. CPD-diacylglycerol can be transformed either to a L-1-phosphatidylserine or a L-1-phosphatidylglycerol-phosphate through a phosphatidylserine synthase or a phosphatidylglycerophosphate synthase respectively. The L-1-phosphatidylserine transforms into L-1-phosphatidylethanolamine through a phosphatidylserine decarboxylase, o the other hand L-1-phosphatidylglycerol-phosphate gets transformed into a L-1-phosphatidyl-glycerol through a phosphatidylglycerophosphatase. These 2 products combines produce a cardiolipin and a ethanolamine. The L-1 phosphatidyl-glycerol can also interact with cardiolipin synthase resulting in a glycerol and a cardiolipin.

References
PMID 26443744